One subsystem of AGORA2 Staphylococcus aureus M0364, a genome-scale metabolic model of Staphylococcus aureus M0364, version 2.01: 21 reactions and 21 genes.

1. aconitase (half-reaction A, Citrate hydro-lyase), EC 4.2.1.3
   Citrate <-> cis-Aconitate + H2O  (cytosol)
   Genes: SYU_RS10315 and unknown gene

2. aconitase (half-reaction B, Isocitrate hydro-lyase), EC 4.2.1.3
   cis-Aconitate + H2O <-> Isocitrate  (cytosol)
   Genes: unknown gene and SYU_RS10315

3. isocitrate dehydrogenase NAD irreversible
   Isocitrate + NAD+ -> 2-Oxoglutarate + CO2 + NADH  (cytosol)

4. 2-oxoglutarate synthase (rev), EC 1.2.7.3
   CO2 + Reduced ferredoxin + Succinyl-CoA <-> 2-Oxoglutarate + CoA + Oxidized ferredoxin + H+  (cytosol)
   Genes: SYU_RS10010 or SYU_RS10015

5. 2-oxoglutarate dehydrogenase, EC 1.2.4.2
   2-Oxoglutarate + H+ + Thiamine diphosphate -> 3-Carboxy-1-hydroxypropyl-ThPP + CO2  (cytosol)
   Genes: 1157026.3.1318_12.peg or 1157026.3.1319_11.peg

6. 3-Carboxy-1-hydroxypropyl-ThPP:lipoamide, EC 1.2.4.2
   3-Carboxy-1-hydroxypropyl-ThPP + lipoamide <-> S-Succinyldihydrolipoamide + Thiamine diphosphate  (cytosol)
   Genes: 1157026.3.1318_12.peg or 1157026.3.1319_11.peg

7. Isocitrate Dehydrogenase (NADP), EC 1.1.1.42
   Isocitrate + NADP+ -> 2-Oxoglutarate + CO2 + NADPH  (cytosol)
   Genes: 1157026.3.1598_7.peg

8. Oxaloacetate synthase, reversible, EC 2.3.3.1, 2.3.3.3, 4.1.3.7
   Citrate + CoA + H+ <-> Acetyl-CoA + H2O + Oxaloacetate  (cytosol)
   Genes: 1157026.3.1599.peg

9. Malate Dehydrogenase, EC 1.1.1.299, 1.1.1.37
   L-malate + NAD+ <-> H+ + NADH + Oxaloacetate  (cytosol)
   Genes: 1157026.3.191_38.peg

10. phosphoenolpyruvate carboxykinase, EC 4.1.1.49
   ATP + Oxaloacetate -> ADP + CO2 + Phosphoenolpyruvate  (cytosol)
   Genes: 1157026.3.1689_20.peg

11. succinate dehyrdogenase, EC 1.3.99.1
   FADH2 + Ubiquinone-8 <-> FAD + Ubiquinol-8  (cytosol)
   Genes: (SYU_RS09295 and SYU_RS09300) or SYU_RS09290

12. fumarate reductase, EC 1.3.99.1
   Fumarate + Ubiquinol-8 -> Ubiquinone-8 + Succinate  (cytosol)

13. succinate dehydrogenase, EC 1.3.5.2
   FAD + Succinate <-> FADH2 + Fumarate  (cytosol)
   Genes: SYU_RS09290 and SYU_RS09295 and SYU_RS09300

14. Fumarase, EC 4.2.1.2
   Fumarate + H2O <-> L-malate  (cytosol)
   Genes: 1157026.3.1751_36.peg

15. (S)-Malate:FAD oxidoreductase, irreversible
   FAD + L-malate -> FADH2 + Oxaloacetate  (cytosol)
   Genes: SYU_RS15545 or SYU_RS16725

16. Malate dehydrogenase (ubiquinone 8 as acceptor), EC 1.1.5.4
   L-malate + Ubiquinone-8 -> Oxaloacetate + Ubiquinol-8  (cytosol)
   Genes: 1157026.3.2292_40.peg

17. Malate dehydrogenase (menaquinone 8 as acceptor), EC 1.1.5.4
   L-malate + Menaquinone 8 -> Menaquinol 8 + Oxaloacetate  (cytosol)
   Genes: 1157026.3.2292_40.peg

18. succinate dehydrogenase (irreversible), EC 1.3.5.2
   Ubiquinone-8 + Succinate -> Fumarate + Ubiquinol-8  (cytosol)
   Genes: 1157026.3.1046_32.peg or 1157026.3.1047_27.peg or 1157026.3.1048_28.peg

19. succinate dehydrogenase (irreversible) (menaquinone8)
   Menaquinone 8 + Succinate -> Fumarate + Menaquinol 8  (cytosol)
   Genes: 1157026.3.1046_32.peg or 1157026.3.1047_27.peg or 1157026.3.1048_28.peg

20. succinyl-CoA synthetase (ADP-forming), EC 6.2.1.5
   ATP + CoA + Succinate <-> ADP + phosphate + Succinyl-CoA  (cytosol)
   Genes: 1157026.3.1149_21.peg or 1157026.3.1150_20.peg

21. succinyl-CoA:enzyme N6-(dihydrolipoyl)lysine S-succinyltransferase, irreversible
   dihydrolipoamide + Succinyl-CoA -> S-Succinyldihydrolipoamide + CoA  (cytosol)
   Genes: 1157026.3.1318_12.peg or 1157026.3.1319_11.peg

Genes: 1157026.3.1318_12.peg, 1157026.3.1319_11.peg, SYU_RS10315, 1157026.3.1751_36.peg, 1157026.3.1598_7.peg, SYU_RS15545, SYU_RS16725, 1157026.3.191_38.peg, 1157026.3.2292_40.peg, 1157026.3.1599.peg, SYU_RS10010, SYU_RS10015, 1157026.3.1689_20.peg, SYU_RS09290, SYU_RS09295, SYU_RS09300, 1157026.3.1046_32.peg, 1157026.3.1047_27.peg, 1157026.3.1048_28.peg, 1157026.3.1149_21.peg, 1157026.3.1150_20.peg

Subsystem: Citric acid cycle